One subsystem of Lactobacillus delbrueckii subsp. bulgaricus strain ND04 (Tjmoutinho/Lactobacillus), a genome-scale metabolic model of Lactobacillus delbrueckii subsp. bulgaricus: 17 reactions and 21 genes.
The model file names no subsystems; reactions are grouped by the subsystem or pathway that their identifiers have in BiGG, VMH, KEGG or MetaCyc, so a group may be only a fragment of its pathway.

1. ATP:oxaloacetate carboxy-lyase (transphosphorylating;phosphoenolpyruvate-forming), EC 4.1.1.49
   ATP + Oxaloacetate => ADP + CO2 + Phosphoenolpyruvate  (cytosol)
   Genes: 1585_._25_._peg_._308 or 1585_._25_._peg_._309

2. ITP:oxaloacetate carboxy-lyase (adding ITP; phosphoenolpyruvate-forming), EC 4.1.1.32
   Oxaloacetate + ITP <=> CO2 + Phosphoenolpyruvate + IDP  (cytosol)
   Genes: 1585_._25_._peg_._300

3. ATP:pyruvate 2-O-phosphotransferase, EC 2.7.1.40
   ATP + Pyruvate <=> ADP + Phosphoenolpyruvate + H+  (cytosol)
   Genes: 1585_._25_._peg_._277

4. 2-phospho-D-glycerate hydro-lyase (phosphoenolpyruvate-forming), EC 4.2.1.11
   2-Phospho-D-glycerate <=> H2O + Phosphoenolpyruvate  (cytosol)
   Genes: 1585_._25_._peg_._1841

5. Salicin 6-phosphate glucohydrolase, EC 3.2.1.86
   H2O + Salicin-6P => beta-D-Glucose 6-phosphate + Saligenin  (cytosol)
   Genes: 1585_._25_._peg_._786 or 1585_._25_._peg_._786

6. beta-D-Glucose 6-phosphate ketol-isomerase, EC 5.3.1.9
   beta-D-Glucose 6-phosphate <=> D-fructose-6-phosphate  (cytosol)
   Genes: 1585_._25_._peg_._412

7. ATP:beta-D-glucose 6-phosphotransferase, EC 2.7.1.1, 2.7.1.2
   ATP + beta-D-Glucose <=> ADP + H+ + beta-D-Glucose 6-phosphate  (cytosol)
   Genes: 1585_._25_._peg_._955

8. alpha-D-Glucose 6-phosphate ketol-isomerase, EC 5.1.3.15, 5.3.1.9
   D-glucose-6-phosphate <=> beta-D-Glucose 6-phosphate  (cytosol)
   Genes: 1585_._25_._peg_._412

9. D-Glyceraldehyde-3-phosphate:NAD+ oxidoreductase(phosphorylating), EC 1.2.1.12, 1.2.1.59
   NAD + Phosphate + Glyceraldehyde3-phosphate <=> NADH + H+ + 1,3-Bisphospho-D-glycerate  (cytosol)
   Genes: 1585_._25_._peg_._469

10. ATP:3-phospho-D-glycerate 1-phosphotransferase, EC 2.7.2.3
   ATP + 3-Phosphoglycerate <=> ADP + 1,3-Bisphospho-D-glycerate  (cytosol)
   Genes: 1585_._25_._peg_._468

11. 3-phospho-D-glycerate 1,2-phosphomutase, EC 5.4.2.1, 5.4.2.4
   H+ + 1,3-Bisphospho-D-glycerate <=> DPG  (cytosol)
   Genes: 1585_._25_._peg_._1420

12. GTP:oxaloacetate carboxy-lyase (adding GTP;phosphoenolpyruvate-forming), EC 4.1.1.32
   Oxaloacetate + GTP => CO2 + GDP + Phosphoenolpyruvate  (cytosol)
   Genes: 1585_._25_._peg_._300

13. (S)-Lactate:NAD+ oxidoreductase, EC 1.1.1.27
   NAD + L-Lactate <=> NADH + Pyruvate + H+  (cytosol)
   Genes: (1585_._25_._peg_._954 or 1585_._25_._peg_._979) or (1585_._25_._peg_._954 or 1585_._25_._peg_._979)

14. D-glyceraldehyde-3-phosphate aldose-ketose-isomerase, EC 5.3.1.1
   Glyceraldehyde3-phosphate <=> Glycerone-phosphate  (cytosol)
   Genes: 1585_._25_._peg_._467

15. Arbutin 6-phosphate glucohydrolase, EC 3.2.1.86
   H2O + Arbutin-6P => Quinol + beta-D-Glucose 6-phosphate  (cytosol)
   Genes: 1585_._25_._peg_._786 or 1585_._25_._peg_._786

16. 2-Phospho-D-glycerate 2,3-phosphomutase, EC 5.4.2.1, 5.4.2.11, 5.4.2.12
   2-Phospho-D-glycerate <=> 3-Phosphoglycerate  (cytosol)
   Genes: 1585_._25_._peg_._1310 or 1585_._25_._peg_._1451 or 1585_._25_._peg_._846

17. Ethanol:NAD+ oxidoreductase, EC 1.1.1.1, 1.1.1.71
   NAD + Ethanol <=> NADH + H+ + Acetaldehyde  (cytosol)
   Genes: (1585_._25_._peg_._1473 or 1585_._25_._peg_._206 or 1585_._25_._peg_._207 or 1585_._25_._peg_._208) or (1585_._25_._peg_._1473 or 1585_._25_._peg_._206 or 1585_._25_._peg_._207 or 1585_._25_._peg_._208)

Subsystem: Glycolysis / Gluconeogenesis